One subsystem of CL_bin_11_pep (JianfengLiu1/Biohydrogen_GEMs_iMeta), a genome-scale metabolic model of an organism or community that the file does not name: 20 reactions and 21 genes.
The model file names no subsystems; reactions are grouped by the subsystem or pathway that their identifiers have in BiGG, VMH, KEGG or MetaCyc, so a group may be only a fragment of its pathway.

reaction | equation | compartment | EC | gene rule | PMID
3-deoxy-D-arabino-heptulosonate 7-phosphate synthetase | D-Erythrose 4-phosphate + H2O + Phosphoenolpyruvate -> 2-Dehydro-3-deoxy-D-arabino-heptonate 7-phosphate + Phosphate | cytosol | 2.5.1.54 | CL_bin_11_GM000561 or CL_bin_11_GM002280 | -
3-dehydroquinate synthase | 2-Dehydro-3-deoxy-D-arabino-heptonate 7-phosphate -> 3-Dehydroquinate + Phosphate | cytosol | 4.2.3.4 | CL_bin_11_GM001304 | -
3-dehydroquinate dehydratase, irreversible | 3-Dehydroquinate -> 3-Dehydroshikimate + H2O | cytosol | 4.2.1.10 | CL_bin_11_GM001669 or CL_bin_11_GM002029 | -
Shikimate dehydrogenase | 3-Dehydroshikimate + H+ + NADPH <-> NADP+ + Shikimate | cytosol | 1.1.1.25, 1.1.1.282 | CL_bin_11_GM001321 | -
Shikimate kinase | ATP + Shikimate -> ADP + H+ + Shikimate 5-phosphate | cytosol | 2.7.1.71 | CL_bin_11_GM001303 | -
3-phosphoshikimate 1-carboxyvinyltransferase | Phosphoenolpyruvate + Shikimate 5-phosphate <-> 5-O-(1-Carboxyvinyl)-3-phosphoshikimate + Phosphate | cytosol | 2.5.1.19 | - | -
Chorismate synthase | 5-O-(1-Carboxyvinyl)-3-phosphoshikimate -> Chorismate + Phosphate | cytosol | 4.2.3.5 | CL_bin_11_GM001292 | -
Anthranilate synthase | Chorismate + L-Glutamine -> Anthranilate + L-Glutamate + H+ + Pyruvate | cytosol | 4.1.3.27 | CL_bin_11_GM001049 or (CL_bin_11_GM001049 and CL_bin_11_GM001050) | -
Anthranilate phosphoribosyltransferase | Anthranilate + 5-Phospho-alpha-D-ribose 1-diphosphate -> Diphosphate + N-(5-Phospho-D-ribosyl)anthranilate | cytosol | 2.4.2.18 | CL_bin_11_GM001048 or CL_bin_11_GM001049 | -
Phosphoribosylanthranilate isomerase (irreversible) | N-(5-Phospho-D-ribosyl)anthranilate -> 1-(2-Carboxyphenylamino)-1-deoxy-D-ribulose 5-phosphate | cytosol | 5.3.1.24 | CL_bin_11_GM001046 | -
Indole-3-glycerol-phosphate synthase | 1-(2-Carboxyphenylamino)-1-deoxy-D-ribulose 5-phosphate + H+ -> C'-(3-Indolyl)-glycerol 3-phosphate + CO2 + H2O | cytosol | 4.1.1.48 | CL_bin_11_GM001047 | -
Tryptophan synthase (indoleglycerol phosphate) | C'-(3-Indolyl)-glycerol 3-phosphate + L-Serine -> Glyceraldehyde 3-phosphate + H2O + L-Tryptophan | cytosol | 4.2.1.20 | CL_bin_11_GM002586 or (CL_bin_11_GM001888 and CL_bin_11_GM002585) or (CL_bin_11_GM001888 and CL_bin_11_GM002586) or (CL_bin_11_GM002585 and CL_bin_11_GM002586) | -
Tryptophan synthase (indoleglycerol phosphate) | C'-(3-Indolyl)-glycerol 3-phosphate -> Glyceraldehyde 3-phosphate + Indole | cytosol | 4.1.2.8, 4.2.1.20 | CL_bin_11_GM002585 or CL_bin_11_GM002586 or (CL_bin_11_GM002585 and CL_bin_11_GM002586) | -
Tryptophan synthase (indole) | Indole + L-Serine -> H2O + L-Tryptophan | cytosol | 4.2.1.122, 4.2.1.20 | CL_bin_11_GM001888 or CL_bin_11_GM002586 or (CL_bin_11_GM002585 and CL_bin_11_GM002586) | -
Phenylalanine transaminase | 2-Oxoglutarate + L-Phenylalanine <-> L-Glutamate + Phenylpyruvate | cytosol | 2.6.1.1, 2.6.1.5, 2.6.1.57, 2.6.1.9 | CL_bin_11_GM001880 or CL_bin_11_GM002153 or CL_bin_11_GM002281 | -
Tyrosine transaminase | 2-Oxoglutarate + L-Tyrosine <-> 3-(4-Hydroxyphenyl)pyruvate + L-Glutamate | cytosol | 2.6.1.1, 2.6.1.5, 2.6.1.57, 2.6.1.9 | CL_bin_11_GM001880 or CL_bin_11_GM002153 or CL_bin_11_GM002281 | -
Tyrosine transaminase  irreversible | 3-(4-Hydroxyphenyl)pyruvate + L-Glutamate -> 2-Oxoglutarate + L-Tyrosine | cytosol | 2.6.1.1, 2.6.1.5, 2.6.1.57, 2.6.1.9 | CL_bin_11_GM001880 | -
Chorismate mutase | Chorismate -> Prephenate | cytosol | 5.4.99.5 | CL_bin_11_GM000561 or CL_bin_11_GM002027 | -
Prephenate dehydrogenase | NAD+ + Prephenate -> 3-(4-Hydroxyphenyl)pyruvate + CO2 + NADH | cytosol | 1.3.1.12 | CL_bin_11_GM002279 | -
Prephenate dehydratase | H+ + Prephenate -> CO2 + H2O + Phenylpyruvate | cytosol | 4.2.1.51, 4.2.1.91 | CL_bin_11_GM002027 | -

Subsystem: Tyrosine, Tryptophan, and Phenylalanine Metabolism